Ubiquinone and other terpenoid-quinone biosynthesis in Gardnerella vaginalis (strain 409-05)
Subsystem of Path2Models BMID000000140831, a genome-scale metabolic model of Gardnerella vaginalis (strain 409-05). It holds 4 reactions and 2 genes.
The model assigns no subsystems; reactions are grouped by the KEGG pathway of their KEGG reaction, so a group may be only a fragment of its pathway. Arrows are two-way because the pipeline did not curate directions.

1. all-trans-polyprenyl diphosphate:1,4-dihydroxy-2-naphthoate polyprenyltransferase, EC 2.5.1.74
   1,4-dihydroxy-2-naphthoate + all-trans-Octaprenyl diphosphate <=> diphosphate(3-) + CO(2) + 2-Demethylmenaquinone  (intracellular)
   Genes: HMPREF0424_0615

2. R06858, EC 2.5.1.-
   1,4-dihydroxy-2-naphthoate + Phytyl diphosphate <=> diphosphate(3-) + CO(2) + demethylphylloquinone  (intracellular)
   Genes: HMPREF0424_0615

3. L-tyrosine:2-oxoglutarate aminotransferase, EC 2.6.1.1, 2.6.1.5, 2.6.1.57, 2.6.1.9
   2-oxoglutarate + L-tyrosine zwitterion <=> 3-(4-hydroxyphenyl)pyruvate + L-glutamate  (intracellular)
   Genes: HMPREF0424_0235

4. chorismate hydroxymutase, EC 5.4.4.2, 5.4.99.6
   chorismate(2-) <=> isochorismate(2-)  (intracellular)

Genes: HMPREF0424_0615, HMPREF0424_0235